choline degradation IV in Streptomyces coelicolor A3(2)
Subsystem of scoGEM, a genome-scale metabolic model of Streptomyces coelicolor A3(2). It holds 1 reaction.
The model file names no subsystems; reactions are grouped by the subsystem or pathway that their identifiers have in BiGG, VMH, KEGG or MetaCyc, so a group may be only a fragment of its pathway.

reaction | equation | compartment | EC | gene rule | PMID
BALDHs: betaine aldehyde dehydratase (spontaneous) | betainealdehydehydrate <=> Betaine aldehyde + H2O | cytoplasm | - | - | -